DSM27147_S345.asm1 (Gibbons-Lab/2023_cdiff_venturelli): genome-scale metabolic model of an organism or community that the file does not name
File DSM27147_S345.asm1.xml.gz in the GitHub repository Gibbons-Lab/2023_cdiff_venturelli.
Description: This model was built with CarveMe version 1.5.2

The model has 1553 reactions, 1085 metabolites and 923 genes. Metabolites by compartment: cytosol 734, extracellular space 212, periplasm 139.
The model file names no subsystems; reactions are grouped by the subsystem or pathway that their identifiers have in BiGG, VMH, KEGG or MetaCyc, so a group may be only a fragment of its pathway.

Subsystems (reactions, genes):
- Exchange and demand reactions: 212, 0
- Transport: 135, 169
- Transport, Inner Membrane: 96, 36
- Cofactor and Prosthetic Group Biosynthesis: 92, 77
- Alternate Carbon Metabolism: 71, 71
- Nucleotide Salvage Pathway: 71, 59
- Glycerophospholipid metabolism: 60, 3
- Transport, Outer Membrane Porin: 45, 0
- Cell Envelope Biosynthesis: 31, 23
- Transport, extracellular: 30, 61
- Glycolysis / Gluconeogenesis: 29, 39
- Amino Acid Metabolism: 27, 4
- Murein Recycling: 25, 7
- Purine and Pyrimidine Biosynthesis: 23, 24
- Arginine and proline metabolism: 22, 29
- Pyrimidine metabolism: 22, 11
- Inorganic Ion Transport and Metabolism: 21, 10
- Butanoate metabolism: 19, 23
- Valine, leucine, and isoleucine metabolism: 16, 16
- Pyruvate metabolism: 15, 31
- Methionine Metabolism: 15, 15
- Threonine and Lysine Metabolism: 14, 20
- Pentose phosphate pathway: 14, 22
- Secondary transporters: 13, 21
- Transport, Outer Membrane: 13, 1
- ATP-driven transport: 13, 24
- Histidine metabolism: 13, 16
- Tyrosine, Tryptophan, and Phenylalanine Metabolism: 13, 18
- Purine metabolism: 12, 8
- Glycine and Serine Metabolism: 12, 14
- Oxidative Phosphorylation: 12, 11
- Murein Biosynthesis: 12, 7
- Transport of unknown mechanism: 11, 1
- Cysteine Metabolism: 11, 14
- Transport, solvent extrusion: 11, 1
- Fructose and mannose metabolism: 10, 10
- Alternate Carbon and Nitrogen source, Amines and Polyamines Metabolism: 10, 2
- Folate Metabolism: 10, 9
- Starch and sucrose metabolism: 8, 16
- Alanine, aspartate and glutamate metabolism: 7, 5
- Fatty Acid Degradation: 7, 5
- Citric Acid Cycle: 7, 9
- Phenylalanine, tyrosine and tryptophan biosynthesis: 7, 9
- Alanine and Aspartate Metabolism: 6, 16
- Stickland Reaction: 6, 8
- PEP-dependent transporter: 6, 32
- Galactose metabolism: 6, 8
- Terpenoid backbone biosynthesis: 6, 4
- Cofactor and Prosthetic Group Metabolism: 6, 5
- Metabolite Repair: 6, 1
- 4 hydroxyphenylacetate catabolism: 5, 1
- D-Arginine and D-ornithine metabolism: 5, 8
- Membrane Lipid Metabolism: 5, 9
- Glycine, serine and threonine metabolism: 5, 9
- Oxidoreduction of electron transfer metabolites: 5, 15
- Glutamate metabolism: 5, 13
- Lipid Metabolism: 5, 2
- Leucine Fermentation: 5, 6
- Pantothenate and CoA biosynthesis: 4, 3
- Lysine biosynthesis: 4, 3
- PHAs Metabolism: 4, 0
- Thiamine metabolism: 4, 3
- Vitamin B12 and protoheme metabolism: 4, 4
- Central Metabolism: 4, 2
- Nitrogen metabolism: 4, 4
- Carbohydrates and related molecules: 4, 2
- Amino acids and related molecules: 4, 2
- Mannan Metabolism: 4, 1
- Glyoxylate and dicarboxylate metabolism: 4, 5
- Reactions with no subsystem: 4, 1
- Fatty Acid Metabolism: 3, 1
- Ubiquinone and other terpenoid-quinone biosynthesis: 3, 0
- Carbohydrate Metabolism: 3, 2
- Lipids: 3, 1
- Glycerolipid metabolism: 3, 5
- Sulfur metabolism: 3, 0
- Pyrimidine catabolism: 3, 3
- Valine, leucine and isoleucine degradation: 3, 4
- Fatty acid activation: 3, 1
- One carbon pool by folate: 3, 3
- Phosphonate and phosphate metabolism: 3, 6
- Aromatic Acid Breakdown: 2, 2
- Methylglyoxal Metabolism: 2, 1
- aminophosphonate metabolism: 2, 2
- Coenzymes and prosthetic groups: 2, 1
- Nicotinate and nicotinamide metabolism: 2, 1
- ROS Detoxification: 2, 2
- Sulfite metabolism: 2, 2
- Aromatic Compounds Degradation, Phenylacetyl CoA Catabolom: 2, 1
- Polyprenyl Metabolism: 2, 0
- Cholesterol metabolism: 2, 1
- Nitrite metabolism: 2, 2
- Tyrosine metabolism: 2, 1
- Anaplerotic Reactions: 2, 2
- Channel-type facilitator: 2, 9
- Biomass and maintenance functions: 2, 2
- Vitamin B6 metabolism: 2, 0
- TCA cycle: 2, 2
- Gluconeogenesis: 2, 0
- Urea cycle and metabolism of amino groups: 1, 0
- Transport, ABC system: 1, 1
- Cofactor and Prosthetic Group Biosynthesis, Thiamine Metabolism: 1, 0
- Energy Production and Conversion: 1, 1
- Riboflavin metabolism: 1, 1
- Vitamins and Cofactor Biosynthesis: 1, 0
- Vitamins & Cofactor Biosynthesis: 1, 0
- Nucleotides: 1, 1
- IMP Biosynthesis: 1, 1
- Lysine degradation: 1, 2
- Cell Envelope Biosynthesis, Cellulose Metabolism: 1, 1
- Other Amino Acid Metabolism: 1, 1
- Other function: 1, 1
- Folate biosynthesis: 1, 2
- Energy Metabolism: 1, 1
- Methane metabolism: 1, 2
- Iron uptake and metabolism: 1, 0
- Putative Transporters: 1, 1
- Nucleotide Metabolism: 1, 0
- Glyoxylate Metabolism: 1, 1
- Glutathione metabolism: 1, 1
- Hydrogen production: 1, 0
- Teichoic acid biosynthesis: 1, 0
- Citrate cycle (TCA cycle): 1, 1
- Fatty acid elongation: 1, 1
- Photosynthesis: 1, 1
- Cysteine and methionine metabolism: 1, 3
- NAD Metabolism: 1, 1
- Other: 1, 0
- Photorespiration/Glyoxylate Degredation: 1, 1
- Porphyrin and chlorophyll metabolism: 1, 0
- CoA Biosynthesis: 1, 1
- Translation: 1, 0
- FUM transport: 1, 0
- Aminosugar metabolism: 1, 1
- Amino sugar and nucleotide sugar metabolism: 1, 1
- Aromatic Compound degradation: 1, 0

Biomass reaction Biomass reaction: 0.000223 10-Formyltetrahydrofolate + 0.513689 L-Alanine + 0.000223 S-Adenosyl-L-methionine + 0.295792 L-Arginine + 0.241055 L-Asparagine + 0.241055 L-Aspartate + 54.1248 ATP + 0.005205 Calcium + 0.005205 Chloride + 0.000576 Coenzyme A + 0.0001 Co2+ + 0.133508 CTP + 0.000709 Copper + 0.09158 L-Cysteine + 0.026166 DATP + 0.027017 DCTP + 0.027017 DGTP + 0.026166 DTTP + 0.000223 Flavin adenine dinucleotide oxidized + 0.006715 Fe2+ + 0.007808 Iron (Fe3+) + 0.26316 L-Glutamine + 0.26316 L-Glutamate + 0.612638 Glycine + 0.215096 GTP + 48.6015 H2O + 0.094738 L-Histidine + 0.290529 L-Isoleucine + 0.195193 Potassium + 0.450531 L-Leucine + 0.343161 L-Lysine + 0.153686 L-Methionine + 0.008675 Magnesium + 0.000223 5,10-Methylenetetrahydrofolate + 0.000691 Manganese + 0.0001 Menaquinol 8 + 0.001831 Nicotinamide adenine dinucleotide + 0.000447 Nicotinamide adenine dinucleotide phosphate + 0.185265 L-Phenylalanine + 0.221055 L-Proline + 0.000223 Pyridoxal 5'-phosphate + 0.000223 Riboflavin C17H20N4O6 + 0.215792 L-Serine + 0.004338 Sulfate + 0.000223 5,6,7,8-Tetrahydrofolate + 0.000223 Thiamine diphosphate + 0.253687 L-Threonine + 0.056843 L-Tryptophan + 0.137896 L-Tyrosine + 0.1 Undecaprenyl-diphospho-N-acetylmuramoyl-(N-acetylglucosamine)-L-ala-D-glu-meso-2,6-diaminopimeloyl-D-ala-D-ala + 0.144104 UTP + 0.423162 L-Valine + 0.000341 Zinc => 53.95 ADP + 53.95 H+ + 53.9457 Phosphate + 0.773903 Diphosphate